Glycine, serine, alanine, and threonine metabolism in Bacteroides intestinalis 341, DSM 17393
Subsystem of AGORA 1.03 Bacteroides intestinalis 341, DSM 17393, a genome-scale metabolic model of Bacteroides intestinalis 341, DSM 17393. It holds 22 reactions and 23 genes.

reaction | equation | compartment | EC | gene rule | PMID
aspartate kinase, irreversible | L-aspartate(1-) + ATP → 4-Phospho-L-aspartate + ADP | cytosol | - | 471870.8.peg.3289 or 471870.8.peg.4531 or 471870.8.peg.490 | -
aspartate-semialdehyde dehydrogenase | L-Aspartate 4-semialdehyde + Nicotinamide adenine dinucleotide phosphate + hydrogenphosphate ⇌ 4-Phospho-L-aspartate + proton + Nicotinamide adenine dinucleotide phosphate - reduced | cytosol | 1.2.1.11 | 471870.8.peg.660 | -
Choline sulfate sulfohydrolase | Choline sulfate + Water → Choline + proton + sulfate | cytosol | 3.1.6.6 | 471870.8.peg.1285 or 471870.8.peg.1361 | -
glycerate dehydrogenase | proton + 3-hydroxypyruvate + Nicotinamide adenine dinucleotide - reduced ⇌ D-glycerate + Nicotinamide adenine dinucleotide | cytosol | - | 471870.8.peg.2412 | -
Glycerate dehydrogenase (NADP) | proton + 3-hydroxypyruvate + Nicotinamide adenine dinucleotide phosphate - reduced ⇌ D-glycerate + Nicotinamide adenine dinucleotide phosphate | cytosol | - | 471870.8.peg.2412 | -
homoserine dehydrogenase (NADH) | L-homoserine + Nicotinamide adenine dinucleotide ⇌ L-Aspartate 4-semialdehyde + proton + Nicotinamide adenine dinucleotide - reduced | cytosol | - | 471870.8.peg.4531 | -
homoserine dehydrogenase (NADPH) | L-homoserine + Nicotinamide adenine dinucleotide phosphate ⇌ L-Aspartate 4-semialdehyde + proton + Nicotinamide adenine dinucleotide phosphate - reduced | cytosol | 1.1.1.3 | 471870.8.peg.4531 | -
homoserine kinase | ATP + L-homoserine → ADP + proton + O-phosphonato-L-homoserine(2-) | cytosol | 2.7.1.39 | 471870.8.peg.2358 or 471870.8.peg.4530 | -
Threonine Synthase | Water + O-phosphonato-L-homoserine(2-) → hydrogenphosphate + L-threonine | cytosol | 4.2.3.1 | 471870.8.peg.4529 | -
Threonine aldolase | L-threonine → acetaldehyde + Glycine | cytosol | - | 471870.8.peg.3046 | -
glycine-cleavage complex | Glycine + proton + Lipoylprotein → S-Aminomethyldihydrolipoylprotein + carbon dioxide | cytosol | 1.4.4.2 | 471870.8.peg.2393 | -
glycine cleavage complex | S-Aminomethyldihydrolipoylprotein + 5,6,7,8-Tetrahydrofolate → Dihydrolipolprotein + 5,10-Methylenetetrahydrofolate + Ammonium | cytosol | 2.1.2.10 | 471870.8.peg.1545 and 471870.8.peg.3937 | -
glycine-cleavage complex | Dihydrolipolprotein + Nicotinamide adenine dinucleotide → proton + Lipoylprotein + Nicotinamide adenine dinucleotide - reduced | cytosol | 1.8.1.4 | 471870.8.peg.1545 or (471870.8.peg.1545 and 471870.8.peg.2393) or 471870.8.peg.983 | -
Glycine Hydroxymethyltransferase, Reversible | L-serine + 5,6,7,8-Tetrahydrofolate ⇌ Glycine + Water + 5,10-Methylenetetrahydrofolate | cytosol | 2.1.2.1 | 471870.8.peg.2121 | -
glycine C-acetyltransferase | Acetyl-CoA + Glycine ⇌ L-2-amino-3-oxobutanoic acid + Coenzyme A | cytosol | 2.3.1.29, 2.3.1.37 | 471870.8.peg.3285 or 471870.8.peg.400 | -
L-2-amino-3-oxobutanoate decarboxylation (spontaneous) | L-2-amino-3-oxobutanoic acid + proton → ammonioacetone + carbon dioxide | cytosol | 1.1.1.381 | - | -
aminopropanol dehydrogenase | ammonioacetone + proton + Nicotinamide adenine dinucleotide - reduced → 1-Aminopropan-2-ol + Nicotinamide adenine dinucleotide | cytosol | - | - | -
L-threonine dehydrogenase | Nicotinamide adenine dinucleotide + L-threonine → L-2-amino-3-oxobutanoic acid + proton + Nicotinamide adenine dinucleotide - reduced | cytosol | 1.1.1.103 | 471870.8.peg.3284 | -
L-Threonine Deaminase | L-threonine → 2-Oxobutanoate + Ammonium | cytosol | 4.3.1.19 | - | -
3-Phospho-D-glycerateNAD+ 2-oxidoreductase | 3-Phospho-D-glycerate + Nicotinamide adenine dinucleotide ⇌ 3-phosphonatooxypyruvate(3-) + proton + Nicotinamide adenine dinucleotide - reduced | cytosol | - | 471870.8.peg.2420 or 471870.8.peg.2442 | -
Phosphoserine Transaminase | 3-phosphonatooxypyruvate(3-) + L-glutamate(1-) → 2-Oxoglutarate + O-Phospho-L-serine | cytosol | 2.6.1.52 | 471870.8.peg.2421 | -
Phosphoserine Phosphatase (L-Serine) | Water + O-Phospho-L-serine → hydrogenphosphate + L-serine | cytosol | 3.1.3.3 | 471870.8.peg.1928 | -

Genes: 471870.8.peg.660, 471870.8.peg.3289, 471870.8.peg.4531, 471870.8.peg.490, 471870.8.peg.1285, 471870.8.peg.1361, 471870.8.peg.2393, 471870.8.peg.1545, 471870.8.peg.3937, 471870.8.peg.983, 471870.8.peg.2121, 471870.8.peg.3285, 471870.8.peg.400, 471870.8.peg.2412, 471870.8.peg.2358, 471870.8.peg.4530, 471870.8.peg.2420, 471870.8.peg.2442, 471870.8.peg.2421, 471870.8.peg.1928, 471870.8.peg.3046, 471870.8.peg.3284, 471870.8.peg.4529